beta-Alanine metabolism in Mycobacterium vanbaalenii (strain DSM 7251 / PYR-1)
Subsystem of Path2Models BMID000000141442, a genome-scale metabolic model of Mycobacterium vanbaalenii (strain DSM 7251 / PYR-1). It holds 14 reactions and 54 genes.
The model assigns no subsystems; reactions are grouped by the KEGG pathway of their KEGG reaction, so a group may be only a fragment of its pathway. Arrows are two-way because the pipeline did not curate directions.

- H2O + 4-ammoniobutanal + NAD(+) <-> 2 H(+) + NADH(2-) + 4-aminobutanoate in the intracellular. 4-aminobutanal:NAD+ 1-oxidoreductase (EC 1.2.1.-, 1.2.1.19, 1.2.1.3), encoded by Mvan_0105 or Mvan_1328 or Mvan_1468 or Mvan_1643 or Mvan_1856 or Mvan_4953 or Mvan_5157 or MetaCyc_GIWR_2598_MONOMER. KEGG R02549.
- CoA + 3-oxopropanoate + NAD(+) <-> NADH(2-) + CO(2) + acetyl-CoA(4-) in the intracellular. 3-Oxopropanoate:NAD+ oxidoreductase (decarboxylating, CoA-acetylating) (EC 1.2.1.-, 1.2.1.18, 1.2.1.27), encoded by Mvan_1362 or Mvan_1824 or MetaCyc_GIWR_1371_MONOMER or MetaCyc_GIWR_1834_MONOMER. KEGG R00705.
- CO(2) + acetyl-CoA(4-) + NADPH <-> CoA + 3-oxopropanoate + NADP(+) in the intracellular. 3-Oxopropanoate:NADP+ oxidoreductase (decarboxylating, CoA-acetylating) (EC 1.2.1.-, 1.2.1.18), encoded by Mvan_1362 or Mvan_1824. KEGG R00706.
- 3-oxopropanoate + L-glutamate <-> beta-alanine zwitterion + 2-oxoglutarate in the intracellular. beta-alanine:2-oxoglutarate aminotransferase (EC 2.6.1.19, 2.6.1.55), encoded by Mvan_1823 or Mvan_5776 or Mvan_1858 or Mvan_2581 or Mvan_2918 or MetaCyc_GIWR_1868_MONOMER or MetaCyc_GIWR_2599_MONOMER. KEGG R00908.
- H(+) + diphosphate(3-) + AMP + (R)-pantothenate <-> beta-alanine zwitterion + ATP + (R)-pantoate in the intracellular. (R)-Pantoate:beta-alanine ligase (AMP-forming) (EC 6.3.2.1), encoded by Mvan_5364 or MetaCyc_GIWR_5413_MONOMER. KEGG R02473.
- H(+) + L-aspartate(1-) <-> CO(2) + beta-alanine zwitterion in the intracellular. L-aspartate 1-carboxy-lyase (beta-alanine-forming) (EC 4.1.1.11, 4.1.1.15), encoded by Mvan_1483 or Mvan_5363 or MetaCyc_GIWR_5412_MONOMER. KEGG R00489.
- H2O + 3-ammoniopropanal + NAD(+) <-> 2 H(+) + NADH(2-) + beta-alanine zwitterion in the intracellular. 3-aminopropanal:NAD+ oxidoreductase (EC 1.2.1.-, 1.2.1.19, 1.2.1.3, 1.2.1.5, 1.2.1.8), encoded by Mvan_0105 or Mvan_1328 or Mvan_1468 or Mvan_1643 or Mvan_1856 or Mvan_4953 or Mvan_5157. KEGG R00904.
- 3-oxopropanoate + L-alanine zwitterion <-> beta-alanine zwitterion + pyruvate in the intracellular. L-Alanine:3-oxopropanoate aminotransferase (EC 2.6.1.18), encoded by Mvan_1823 or Mvan_1858 or Mvan_2581 or Mvan_2918 or Mvan_5776. KEGG R00907.
- 2 H(+) + H2O + N-carbamoyl-beta-alaninate <-> CO(2) + beta-alanine zwitterion + NH4(+) in the intracellular. N-Carbamoyl-beta-alanine amidohydrolase (EC 3.5.1.6), no gene assigned. KEGG R00905.
- H2O + propane-1,3-diamine + dioxygen <-> NH4(+) + hydrogen peroxide + 3-ammoniopropanal in the intracellular. primary-amine oxidase (EC 1.4.3.21, 1.4.3.22, 1.4.3.6), encoded by Mvan_2218 or Mvan_3407. KEGG R03139.
- H(+) + uracil + NADPH <-> NADP(+) + 5,6-dihydrouracil in the intracellular. 5,6-Dihydrouracil:NADP+ oxidoreductase (EC 1.3.1.1, 1.3.1.2), no gene assigned. KEGG R00978.
- H2O + 5,6-dihydrouracil <-> H(+) + N-carbamoyl-beta-alaninate in the intracellular. 5,6-Dihydrouracil amidohydrolase (EC 3.5.2.2), encoded by MetaCyc_GIWR_4939_MONOMER. KEGG R02269.
- H(+) + propionyl-CoA(4-) + FAD <-> H(+) + FADH2 + acryloyl-CoA(4-) in the intracellular. Propanoyl-CoA:(acceptor) 2,3-oxidoreductase (EC 1.3.8.7, 1.3.99.3), encoded by Mvan_0116 or Mvan_0281 or Mvan_1906 or Mvan_4200 or Mvan_4205 or Mvan_4210 or Mvan_4847 or Mvan_5722. KEGG R00924.
- H2O + acryloyl-CoA(4-) <-> 3-hydroxypropanoyl-CoA(4-) in the intracellular. 3-Hydroxypropionyl-CoA hydro-lyase (EC 4.2.1.116, 4.2.1.17), encoded by Mvan_0780 or Mvan_1226 or Mvan_1270 or Mvan_1272 or Mvan_1990 or Mvan_2089 or Mvan_2320 or Mvan_2741 or Mvan_4005 or Mvan_4083 or Mvan_4579 or Mvan_4680 or Mvan_4681 or Mvan_4851 or Mvan_4992 or Mvan_5066 or Mvan_5216 or Mvan_5266 or Mvan_5613. KEGG R03045.